Membrane Lipid Metabolism in Enterococcus casseliflavus EC20
Subsystem of EMBL GEMs Enterococcus casseliflavus EC20, a genome-scale metabolic model of Enterococcus casseliflavus EC20. It holds 38 reactions and 7 genes.
The model file names no subsystems; reactions are grouped by the subsystem or pathway that their identifiers have in BiGG, VMH, KEGG or MetaCyc, so a group may be only a fragment of its pathway.

- FAD + Tetradecanoyl-CoA (n-C14:0CoA) ⇌ FADH2 + Trans-Tetradec-2-enoyl-CoA in the cytosol. Acyl-CoA dehydrogenase (tetradecanoyl-CoA) (EC 1.3.99.3), no gene assigned.
- Tetradecenoyl-CoA (n-C14:1CoA) ⇌ Trans-Tetradec-2-enoyl-CoA in the cytosol. 3-cis-2-trans-enoyl-CoA isomerase (EC 5.3.3.8), encoded by WP_005226571.1.
- (S)-3-Hydroxytetradecanoyl-CoA ⇌ H2O + Trans-Tetradec-2-enoyl-CoA in the cytosol. 3-hydroxyacyl-CoA dehydratase (3-hydroxytetradecanoyl-CoA) (EC 4.2.1.74), no gene assigned.
- Hexadecenoyl-CoA (n-C16:1CoA) ⇌ Trans-Hexadec-2-enoyl-CoA in the cytosol. 3-cis-2-trans-enoyl-CoA isomerase (EC 5.3.3.8), encoded by WP_005226571.1.
- FAD + Palmitoyl-CoA (n-C16:0CoA) ⇌ FADH2 + Trans-Hexadec-2-enoyl-CoA in the cytosol. Acyl-CoA dehydrogenase (hexadecanoyl-CoA) (EC 1.3.99.3), no gene assigned.
- (S)-3-Hydroxyhexadecanoyl-CoA ⇌ H2O + Trans-Hexadec-2-enoyl-CoA in the cytosol. 3-hydroxyacyl-CoA dehydratase (3-hydroxyhexadecanoyl-CoA) (EC 4.2.1.74), no gene assigned.
- Octadecenoyl-CoA (n-C18:1CoA) ⇌ Trans-Octadec-2-enoyl-CoA in the cytosol. 3-cis-2-trans-enoyl-CoA isomerase (EC 5.3.3.8), encoded by WP_005226571.1.
- (S)-3-Hydroxyoctadecanoyl-CoA ⇌ H2O + Trans-Octadec-2-enoyl-CoA in the cytosol. 3-hydroxyacyl-CoA dehydratase (3-hydroxyoctadecanoyl-CoA) (EC 4.2.1.134), no gene assigned.
- (S)-3-Hydroxydodecanoyl-CoA + NAD+ → 3-Oxododecanoyl-CoA + H+ + NADH in the cytosol. 3-hydroxyacyl-CoA dehydrogenase (3-oxododecanoyl-CoA) (EC 1.1.1.35), encoded by WP_005226571.1.
- 3-Oxododecanoyl-CoA + CoA → Acetyl-CoA + Decanoyl-CoA (n-C10:0CoA) in the cytosol. Acetyl-CoA C-acyltransferase (decanoyl-CoA) (r) (EC 2.3.1.9), encoded by WP_015510086.1.
- 2 Acetyl-CoA ⇌ Acetoacetyl-CoA + CoA in the cytosol. Acetyl-CoA C-acetyltransferase (EC 2.3.1.9), encoded by WP_015510086.1.
- Acetoacetyl-CoA + H+ + NADH ⇌ (S)-3-Hydroxybutanoyl-CoA + NAD+ in the cytosol. 3-hydroxyacyl-CoA dehydrogenase (acetoacetyl-CoA) (EC 1.1.1.35), no gene assigned.
- (S)-3-Hydroxybutanoyl-CoA + NAD+ → Acetoacetyl-CoA + H+ + NADH in the cytosol. 3-hydroxyacyl-CoA dehydrogenase (acetoacetyl-CoA) (EC 1.1.1.35), encoded by WP_005226571.1.
- Acetyl-CoA + Butanoyl-CoA ⇌ 3-Oxohexanoyl-CoA + CoA in the cytosol. Acetyl-CoA C-acyltransferase (butanoyl-CoA) (r) (EC 2.3.1.9), encoded by WP_015510086.1.
- 3-Oxohexanoyl-CoA + H+ + NADH ⇌ (S)-3-Hydroxyhexanoyl-CoA + NAD+ in the cytosol. 3-hydroxyacyl-CoA dehydrogenase (3-oxohexanoyl-CoA) (EC 1.1.1.35), no gene assigned.
- (S)-3-Hydroxyhexanoyl-CoA + NAD+ → 3-Oxohexanoyl-CoA + H+ + NADH in the cytosol. 3-hydroxyacyl-CoA dehydrogenase (3-oxohexanoyl-CoA) (EC 1.1.1.35), encoded by WP_005226571.1.
- Acetyl-CoA + Hexanoyl-CoA (n-C6:0CoA) ⇌ 3-Oxooctanoyl-CoA + CoA in the cytosol. Acetyl-CoA C-acyltransferase (hexanoyl-CoA) (r) (EC 2.3.1.9), encoded by WP_015510086.1.
- 3-Oxooctanoyl-CoA + H+ + NADH ⇌ (S)-3-Hydroxyoctanoyl-CoA + NAD+ in the cytosol. 3-hydroxyacyl-CoA dehydrogenase (3-oxooctanoyl-CoA) (EC 1.1.1.35), no gene assigned.
- (S)-3-Hydroxyoctanoyl-CoA + NAD+ → 3-Oxooctanoyl-CoA + H+ + NADH in the cytosol. 3-hydroxyacyl-CoA dehydrogenase (3-oxooctanoyl-CoA) (EC 1.1.1.35), encoded by WP_005226571.1.
- Acetyl-CoA + Octanoyl-CoA (n-C8:0CoA) ⇌ 3-Oxodecanoyl-CoA + CoA in the cytosol. Acetyl-CoA C-acyltransferase (octanoyl-CoA) (r) (EC 2.3.1.9), encoded by WP_015510086.1.
- 3-Oxodecanoyl-CoA + H+ + NADH ⇌ (S)-3-Hydroxydecanoyl-CoA + NAD+ in the cytosol. 3-hydroxyacyl-CoA dehydrogenase (3-oxodecanoyl-CoA) (EC 1.1.1.35), no gene assigned.
- (S)-3-Hydroxydecanoyl-CoA ⇌ Trans-Dec-2-enoyl-CoA + H2O in the cytosol. 3-hydroxyacyl-CoA dehydratase (3-hydroxydecanoyl-CoA) (EC 4.2.1.74), no gene assigned.
- Decanoyl-CoA (n-C10:0CoA) + FAD ⇌ Trans-Dec-2-enoyl-CoA + FADH2 in the cytosol. Acyl-CoA dehydrogenase (decanoyl-CoA) (EC 1.3.99.3), no gene assigned.
- (S)-3-Hydroxydecanoyl-CoA + NAD+ → 3-Oxodecanoyl-CoA + H+ + NADH in the cytosol. 3-hydroxyacyl-CoA dehydrogenase (3-oxodecanoyl-CoA) (EC 1.1.1.35), encoded by WP_005226571.1.
- Acetyl-CoA + Dodecanoyl-CoA (n-C12:0CoA) ⇌ 3-Oxotetradecanoyl-CoA + CoA in the cytosol. Acetyl-CoA C-acyltransferase (dodecanoyl-CoA) (r) (EC 2.3.1.9), encoded by WP_015510086.1.
- 3-Oxotetradecanoyl-CoA + H+ + NADH ⇌ (S)-3-Hydroxytetradecanoyl-CoA + NAD+ in the cytosol. 3-hydroxyacyl-CoA dehydrogenase (3-oxotetradecanoyl-CoA) (EC 1.1.1.35), no gene assigned.
- (S)-3-Hydroxytetradecanoyl-CoA + NAD+ → 3-Oxotetradecanoyl-CoA + H+ + NADH in the cytosol. 3-hydroxyacyl-CoA dehydrogenase (3-oxotetradecanoyl-CoA) (EC 1.1.1.35), encoded by WP_005226571.1.
- Acetyl-CoA + Tetradecanoyl-CoA (n-C14:0CoA) ⇌ 3-Oxohexadecanoyl-CoA + CoA in the cytosol. Acetyl-CoA C-acyltransferase (tetradecanoyl-CoA) (r) (EC 2.3.1.9), encoded by WP_015510086.1.
- 3-Oxohexadecanoyl-CoA + H+ + NADH ⇌ (S)-3-Hydroxyhexadecanoyl-CoA + NAD+ in the cytosol. 3-hydroxyacyl-CoA dehydrogenase (3-oxohexadecanoyl-CoA) (EC 1.1.1.35), no gene assigned.
- (S)-3-Hydroxyhexadecanoyl-CoA + NAD+ → 3-Oxohexadecanoyl-CoA + H+ + NADH in the cytosol. 3-hydroxyacyl-CoA dehydrogenase (3-oxohexadecanoyl-CoA) (EC 1.1.1.35), encoded by WP_005226571.1.
- 3-Oxooctadecanoyl-CoA + CoA ⇌ Acetyl-CoA + Palmitoyl-CoA (n-C16:0CoA) in the cytosol. Acetyl-CoA acyltransferase (hexadecanoyl-CoA), (r), encoded by WP_015510086.1.
- Acetyl-CoA + ATP + Bicarbonate → ADP + H+ + Malonyl-CoA + Phosphate in the cytosol. Acetyl-CoA carboxylase (EC 6.4.1.2), no gene assigned.
- Acyl carrier protein + Malonyl-CoA ⇌ CoA + Malonyl-[acyl-carrier protein] in the cytosol. Malonyl-CoA-ACP transacylase (EC 2.3.1.86), encoded by WP_015509571.1 or WP_015509675.1 or (acpP and WP_015509571.1) or (acpP and WP_015509675.1).
- Acetyl-ACP + H+ + Malonyl-[acyl-carrier protein] → Acyl carrier protein + Acetoacetyl-ACP + CO2 in the cytosol. Beta-ketoacyl-ACP synthase (EC 2.3.1.86), encoded by P0G38_RS10070 or WP_005235583.1.
- Acyl carrier protein + Acetyl-CoA ⇌ Acetyl-ACP + CoA in the cytosol. Acetyl-CoA ACP transacylase (EC 2.3.1.86), encoded by P0G38_RS10070 or (P0G38_RS10070 and acpP).
- Acetyl-CoA + H+ + Malonyl-[acyl-carrier protein] → Acetoacetyl-ACP + CO2 + CoA in the cytosol. Beta-ketoacyl-ACP synthase (2) (EC 2.3.1.180), encoded by P0G38_RS10070.
- H+ + Malonyl-[acyl-carrier protein] → Acetyl-ACP + CO2 in the cytosol. Malonyl-ACP decarboxylase (EC 4.1.1.87), encoded by P0G38_RS10070.
- (S)-3-Hydroxyoctadecanoyl-CoA + NAD+ → 3-Oxooctadecanoyl-CoA + H+ + NADH in the cytosol. 3-hydroxyacyl-CoA dehydrogenase (3-oxooctadecanoyl-CoA) (EC 1.1.1.35), encoded by WP_005226571.1.